SRR9222076.asm1 (Gibbons-Lab/2021_microbiome_course_data): Membrane Lipid Metabolism
Organism: an organism or community that the file does not name
11 reactions and 3 genes.
The model file names no subsystems; reactions are grouped by the subsystem or pathway that their identifiers have in BiGG, VMH, KEGG or MetaCyc, so a group may be only a fragment of its pathway.

reaction | equation | compartment | EC | gene rule | PMID
ACACT1r: Acetyl-CoA C-acetyltransferase | 2 Acetyl-CoA ⇌ Acetoacetyl-CoA + CoA | cytosol | 2.3.1.9 | - | -
ACACT3r: Acetyl-CoA C-acyltransferase (hexanoyl-CoA) (r) | Acetyl-CoA + Hexanoyl-CoA (n-C6:0CoA) ⇌ 3-Oxooctanoyl-CoA + CoA | cytosol | 2.3.1.9 | - | -
ACCOAC: Acetyl-CoA carboxylase | Acetyl-CoA + ATP + Bicarbonate → ADP + H+ + Malonyl CoA + Phosphate | cytosol | 6.4.1.2 | - | -
MCOATA: Malonyl-CoA-ACP transacylase | Acyl carrier protein + Malonyl CoA ⇌ CoA + Malonyl-[acyl-carrier protein] | cytosol | 2.3.1.-, 2.3.1.0, 2.3.1.39, 2.3.1.85, 2.3.1.86 | k141_153_15 | -
ACOAD1fr: Acyl-CoA dehydrogenase (butanoyl-CoA) | Crotonoyl-CoA + FADH2 → Butanoyl-CoA + FAD | cytosol | - | k141_159_37 or k141_159_38 | -
ACACT2r: Acetyl-CoA C-acyltransferase (butanoyl-CoA) (r) | Acetyl-CoA + Butanoyl-CoA ⇌ 3-Oxohexanoyl-CoA + CoA | cytosol | 2.3.1.16, 2.3.1.9 | - | -
ACOAD4f: Acyl-CoA dehydrogenase (decanoyl-CoA) | Decanoyl-CoA (n-C10:0CoA) + FAD ⇌ Trans-Dec-2-enoyl-CoA + FADH2 | cytosol | 1.3.99.3 | - | -
ACOAD6f: Acyl-CoA dehydrogenase (tetradecanoyl-CoA) | FAD + Tetradecanoyl-CoA (n-C14:0CoA) ⇌ FADH2 + Trans-Tetradec-2-enoyl-CoA | cytosol | 1.3.3.6, 1.3.8.7, 1.3.8.8, 1.3.8.9, 1.3.99.-, 1.3.99.3 | - | -
CTECOAI6: 3-cis-2-trans-enoyl-CoA isomerase | Tetradecenoyl-CoA (n-C14:1CoA) ⇌ Trans-Tetradec-2-enoyl-CoA | cytosol | 5.3.3.8 | - | -
VCACT: Acetyl-CoA C-acyltransferase (3-oxovaleryl-CoA) | Acetyl-CoA + Propanoyl-CoA ⇌ 3-Ocopentanoyl-CoA + CoA | cytosol | - | - | -
HVCD: 3-hydroxyacyl-CoA dehydrogenase (3-hydroxyacyl-CoA dehydrogenase (3-oxovaleryl-CoA)) | 3-Ocopentanoyl-CoA + H+ + NADH ⇌ 3-Hydroxypentoyl-CoA + NAD+ | cytosol | - | - | -